CoA synthesis in Campylobacter coli 1957
Subsystem of AGORA2 Campylobacter coli 1957, a genome-scale metabolic model of Campylobacter coli 1957, version 2.01. It holds 12 reactions and 11 genes.

- apoprotein + CoA → acyl carrier protein + H+ + adenosine 3,5-bismonophosphate(4-) in the cytosol. acyl-carrier protein synthase (EC 2.7.8.7), encoded by CCO65_RS04565.
- ATP + pantetheine ⇌ ADP + H+ + Pantetheine 4-phosphate in the cytosol. ATP:Pantothenate 4-Phosphotransferase (EC 2.7.1.33), encoded by 887297.3.703_9.peg.
- ATP + H+ + Pantetheine 4-phosphate → Dephospho-CoA + Diphosphate in the cytosol. Phosphopantetheine Adenylyltransferase (Ec 2.7.7.3), encoded by 887297.3.1502_15.peg.
- ATP + Dephospho-CoA → ADP + CoA + H+ in the cytosol. Dephospho Coenzyme A Kinase (EC 2.7.1.24), encoded by 887297.3.384_12.peg.
- 2-Dehydropantoate ⇌ 3-methyl-2-oxobutanoate + formaldehyde in the cytosol. 2 dehydropantoate formaldehyde lyase 3 methyl 2 oxobutanoate forming, encoded by CCO65_RS01535.
- 3-methyl-2-oxobutanoate + H2O + 5,10-Methylenetetrahydrofolate → 2-Dehydropantoate + 5,6,7,8-Tetrahydrofolate in the cytosol. 3-methyl-2-oxobutanoate hydroxymethyltransferase (EC 2.1.2.11), encoded by 887297.3.479.peg.
- 2-Dehydropantoate + H+ + NADPH ⇌ NADP+ + (R)-Pantoate in the cytosol. 2 dehydropantoate 2 reductase (EC 1.1.1.169), encoded by ilvC or CCO65_RS07825.
- beta-alanine + ATP + (R)-Pantoate → AMP + H+ + (R)-Pantothenate + Diphosphate in the cytosol. pantothenate synthase (EC 6.3.2.1), encoded by 887297.3.478.peg.
- ATP + (R)-Pantothenate → D-4-Phosphopantothenate + ADP + H+ in the cytosol. Pantothenate Kinase (EC 2.7.1.33), encoded by 887297.3.703_9.peg.
- D-4-Phosphopantothenate + ATP + L-cysteine → N-((R)-4-Phosphopantothenoyl)-L-cysteine + AMP + H+ + Diphosphate in the cytosol. Phosphopantothenate-Cysteine Ligase (EC 6.3.2.-, 6.3.2.5), encoded by CCO65_RS07420.
- N-((R)-4-Phosphopantothenoyl)-L-cysteine + H+ → CO2 + Pantetheine 4-phosphate in the cytosol. Phosphopantothenoylcysteine Decarboxylase (EC 4.1.1.36), encoded by 887297.3.329.peg.
- D-4-Phosphopantothenate + CTP + L-cysteine → N-((R)-4-Phosphopantothenoyl)-L-cysteine + CMP + H+ + Diphosphate in the cytosol. (R)-4-Phosphopantothenate:L-Cysteine Ligase Ec:6.3.2.5, encoded by 887297.3.329.peg.

Genes: CCO65_RS01535, CCO65_RS04565, 887297.3.384_12.peg, ilvC, CCO65_RS07825, 887297.3.479.peg, 887297.3.478.peg, 887297.3.703_9.peg, 887297.3.329.peg, CCO65_RS07420, 887297.3.1502_15.peg